# S-Adenosyl-L-Methionine Cycle (SMP0512218)

Organism: Escherichia coli HS
Category: Metabolite Pathway / Metabolic
Propagated by homology from SMP0002092

## Description
The S-adenosyl-L-methionine cycle starts with S-adenosyl-L-methionine reacting with (a demethylated methyl donor ) dimethylglycine resulting in the release of a hydrogen ion, a betain (a methylated methyl donor) and a S-adenosyl-L-homocysteine. The s-adenosyl-L-homocysteine reacts with a water molecule through a S-adenosylhomocysteine nucleosidase resulting in the release of a adenine and a ribosyl-L-homocysteine. This compound in turn reacts with a s-ribosylhomocysteine lyase resulting in the release of a l-homocysteine and a autoinducer 2. The L-homocysteine reacts with a N5-methyl-tetrahydropteroyl tri-L-glutamate through a methionine synthase resulting in the release of a tetrahydropteroyl tri-L-glutamate and a methione. The methionine in turn reacts with a water molecule and ATP molecule through a methionine adenosyltransferase resulting in the release of a diphosphate, a phosphate and a s-adenosyl-L-methionine.

## References
PMID 9524204, PMID 8941345, PMID 2157212, PMID 9205837, PMID 9278503, PMID 16738553, PMID 2185137, PMID 2668277, PMID 8369296, PMID 6094561, PMID 8231813